AGORA2 Streptococcus agalactiae GB00919: Valine, leucine, and isoleucine metabolism
Organism: Streptococcus agalactiae GB00919
12 reactions and 6 genes.

1. acetolactate synthase, EC 2.2.1.6
   H+ + 2 Pyruvate → (S)-2-Acetolactate + CO2  (cytosol)
   Genes: alsS

2. pyruvatethiamin diphosphate acetaldehydetransferase, EC 2.2.1.6
   H+ + Pyruvate + Thiamine diphosphate → CO2 + Hydroxy ethyl Thiamin diphosphate  (cytosol)
   Genes: SAG0358_RS0102330 or alsS

3. 3 hydroxyisobutyrate dehydrogenase, EC 1.1.1.31
   3-hydroxy-2-methylpropanoate + NAD+ → 2-methyl-3-oxopropanoate + H+ + NADH  (cytosol)
   Genes: SAG0358_RS0109455

4. Isoleucine Transaminase, EC 2.6.1.42
   2-Oxoglutarate + L-isoleucine ⇌ 3-methyl-2-oxopentanoate + L-glutamate  (cytosol)
   Genes: 1154949.3.1735_18.peg

5. 2-oxoisovalerate dehydrogenase (acylating; 3-methyl-2-oxopentanoate), EC 1.2.1.25
   3-methyl-2-oxopentanoate + CoA + NAD+ → 2-methylbutanoyl-CoA(4-) + CO2 + NADH  (cytosol)

6. Leucine Transaminase, EC 2.6.1.42, 2.6.1.6, 2.6.1.67
   2-Oxoglutarate + L-leucine ⇌ 4-methyl-2-oxopentanoate + L-glutamate  (cytosol)
   Genes: 1154949.3.1735_18.peg

7. 2-oxoisovalerate dehydrogenase (acylating; 4-methyl-2-oxopentaoate), EC 1.2.1.25
   4-methyl-2-oxopentanoate + CoA + NAD+ ⇌ CO2 + Isovaleryl-CoA + NADH  (cytosol)

8. Valine Transaminase, EC 2.6.1.42, 2.6.1.6
   2-Oxoglutarate + L-valine ⇌ 3-methyl-2-oxobutanoate + L-glutamate  (cytosol)
   Genes: 1154949.3.1735_18.peg

9. ketol-acid reductoisomerase (2-Acetolactate), EC 1.1.1.86
   (S)-2-Aceto-2-hydroxybutanoate + H+ + NADPH ⇌ (R)-2,3-Dihydroxy-3-methylpentanoate + NADP+  (cytosol)

10. Dihydroxy-acid dehydratase (2,3-dihydroxy-3-methylpentanoate), EC 4.2.1.9
   (R)-2,3-Dihydroxy-3-methylpentanoate → 3-methyl-2-oxopentanoate + H2O  (cytosol)

11. 2-Methylacetyl-CoA thiolase, EC 2.3.1.16
   2-methylacetoacetyl-CoA(4-) + CoA → Acetyl-CoA + Propanoyl-CoA  (cytosol)
   Genes: SAG0358_RS0106345

12. (2R,3S)-2-methylmalyl-CoA hydro-lyase (2-methylfumaryl-CoA-forming)
   L-erythro-3-Methylmalyl-CoA ⇌ H2O + H+ + Mesaconyl-CoA  (cytosol)
   Genes: WP_000667365.1

Genes: alsS, SAG0358_RS0102330, SAG0358_RS0109455, 1154949.3.1735_18.peg, SAG0358_RS0106345, WP_000667365.1